Cardiolipin Biosynthesis CL(i-15:0/18:2(9Z,11Z)/19:0/22:0) (SMP0242374)

Organism: Homo sapiens
Category: Metabolite Pathway / Metabolic

Description:
Cardiolipin (CL) is an important component of the inner mitochondrial membrane where it constitutes about 20% of the total lipid composition. It is essential for the optimal function of numerous enzymes that are involved in mitochondrial energy metabolism (Wikipedia). Cardiolipin biosynthesis occurs mainly in the mitochondria, but there also exists an alternative synthesis route for CDP-diacylglycerol that takes place in the endoplasmic reticulum. This second route may supplement this pathway. All membrane-localized enzymes are coloured dark green in the image. First, dihydroxyacetone phosphate (or glycerone phosphate) from glycolysis is used by the cytosolic enzyme glycerol-3-phosphate dehydrogenase [NAD(+)] to synthesize sn-glycerol 3-phosphate. Second, the mitochondrial outer membrane enzyme glycerol-3-phosphate acyltransferase esterifies an acyl-group to the sn-1 position of sn-glycerol 3-phosphate to form 1-acyl-sn-glycerol 3-phosphate (lysophosphatidic acid or LPA). Third, the enzyme 1-acyl-sn-glycerol-3-phosphate acyltransferase converts LPA into phosphatidic acid (PA or 1,2-diacyl-sn-glycerol 3-phosphate) by esterifying an acyl-group to the sn-2 position of the glycerol backbone. PA is then transferred to the inner mitochondrial membrane to continue cardiolipin synthesis. Fourth, magnesium-dependent phosphatidate cytidylyltransferase catalyzes the conversion of PA into CDP-diacylglycerol. Fifth, CDP-diacylglycerol--glycerol-3-phosphate 3-phosphatidyltransferase synthesizes phosphatidylglycerophosphate (PGP). Sixth, phosphatidylglycerophosphatase and protein-tyrosine phosphatase dephosphorylates PGP to form phosphatidylglycerol (PG). Last, cardiolipin synthase catalyzes the synthesis of cardiolipin by transferring a phosphatidyl group from a second CDP-diacylglycerol to PG. It requires a divalent metal cation cofactor.

Reactions among these elements:
1. Dihydroxyacetone phosphate + NADH => Glycerol 3-phosphate + NAD; catalyst: Glycerol-3-phosphate dehydrogenase [NAD(+)], cytoplasmic (GPD1)
2. Isopentadecanoyl-CoA + Glycerol 3-phosphate => Coenzyme A + LysoPA(i-15:0/0:0); catalyst: Glycerol-3-phosphate acyltransferase

Proteins:
Glycerol-3-phosphate dehydrogenase [NAD(+)], cytoplasmic (GPD1, P21695); 1-Acyl-sn-glycerol-3-phosphate acyltransferase epsilon (AGPAT5, Q9NUQ2); Phosphatidate cytidylyltransferase 2 (CDS2, O95674); CDP-diacylglycerol--glycerol-3-phosphate 3-phosphatidyltransferase, mitochondrial (PGS1, Q32NB8); Phosphatidylglycerophosphatase and protein-tyrosine phosphatase 1 (PTPMT1, Q8WUK0); Cardiolipin synthase (CRLS1, Q9UJA2); Glycerol-3-phosphate acyltransferase

Genes in the diagram:
GPAM

Metabolites:
(9Z,11Z)-Octadecadienoyl-CoA; CDP-DG(i-15:0/18:2(9Z,11Z)); Coenzyme A; Cytidine monophosphate; Cytidine triphosphate; Dihydroxyacetone phosphate; Glycerol 3-phosphate; Hydrogen Ion; Isopentadecanoyl-CoA; LysoPA(i-15:0/0:0); NAD; NADH; PG(16:0/16:0); Phosphate; Pyrophosphate; Water

References:
PMID 16678169, PMID 21173190, PMID 22409430, PMID 18238778, PMID 24549054, PMID 7772607, PMID 14702039, PMID 17974005